Propanoate metabolism in Staphylococcus lugdunensis HKU09 01
Subsystem of AGORA2 Staphylococcus lugdunensis HKU09 01, a genome-scale metabolic model of Staphylococcus lugdunensis HKU09 01, version 2.01. It holds 10 reactions and 13 genes.

reaction | equation | compartment | EC | gene rule | PMID
2HBO: 2-Hydroxybutyrate:NAD+ Oxidoreductase | 2-Hydroxybutyrate + Nicotinamide adenine dinucleotide <-> 2-Oxobutanoate + proton + Nicotinamide adenine dinucleotide - reduced | cytosol | 1.1.1.27 | g.3016.peg.1164 or g.3016.peg.1612 | -
OBTFL: 2-Oxobutanoate formate lyase | 2-Oxobutanoate + Coenzyme A -> Formate + Propanoyl-CoA | cytosol | 2.3.1.54 | g.3016.peg.235 | -
PTA2: Phosphate acetyltransferase | hydrogenphosphate + Propanoyl-CoA -> Coenzyme A + Propanoyl phosphate | cytosol | 2.3.1.8 | g.3016.peg.1273 | -
PPAKr: Propionate kinase | ADP + Propanoyl phosphate <-> ATP + Propionate | cytosol | 2.7.2.1 | g.3016.peg.308 | -
ACCOAL: Acetate Coenzyme A Ligase (ADP-Forming) | ATP + Coenzyme A + Propionate -> ADP + hydrogenphosphate + Propanoyl-CoA | cytosol | 6.2.1.13 | unknown gene and g.3016.peg.981 | -
PYRCT: S 2 Methyl 3 oxopropanoyl CoA pyruvate carboxyltransferase | (S)-methylmalonyl-CoA(5-) + Pyruvate <-> Oxaloacetate + Propanoyl-CoA | cytosol | - | g.3016.peg.661 | -
MALCOAPYRCT: Malonyl CoA pyruvate carboxytransferase | Malonyl-CoA + Pyruvate <-> Acetyl-CoA + Oxaloacetate | cytosol | - | g.3016.peg.661 | -
AACOAT: Acetoacetyl Coenzyme A:Acetate Coa-Transferase | Acetoacetate + ATP + Coenzyme A -> Acetoacetyl-CoA + AMP + Diphosphate | cytosol | 6.2.1.16 | (g.3016.peg.2177 or g.3016.peg.2368 or g.3016.peg.817 or g.3016.peg.1254) and unknown gene | -
MMCOAH: (S)-Methylmalonyl-CoA hydrolase | Water + (S)-methylmalonyl-CoA(5-) <-> Methylmalonate + Coenzyme A + proton | cytosol | - | g.3016.peg.282 | -
MMSAD5: 3-Oxopropanoate:NADP+ oxidoreductase (decarboxylating, CoA-acetylating) | Coenzyme A + 3-oxopropanoate + Nicotinamide adenine dinucleotide phosphate <-> proton + Malonyl-CoA + Nicotinamide adenine dinucleotide phosphate - reduced | cytosol | - | g.3016.peg.909 | -